D-Glutamine and D-glutamate metabolism in an organism or community that the file does not name
Subsystem of Aliivibrio_sp_A37_bc81_testmultiplegenomes (TheMEMOLab/SalmonMicrobialGenomeAtlas_SMGA), a genome-scale metabolic model of an organism or community that the file does not name. It holds 3 reactions and 3 genes.
The model file names no subsystems; reactions are grouped by the subsystem or pathway that their identifiers have in BiGG, VMH, KEGG or MetaCyc, so a group may be only a fragment of its pathway.

1. glutamate racemase, EC 5.1.1.3
   L-Glutamate <-> D-Glutamate  (cytosol)
   Genes: Aliivibrio_sp._A37_bc81__testmultiplegenomes.RAST.CDS.1908

2. UDP N acetylmuramoyl L alanine D glutamate ligaseADP forming, EC 6.3.2.9
   ATP + D-Glutamate + UDP-N-acetylmuramoyl-L-alanine -> H+ + ADP + Phosphate + UDP-N-acetylmuramoyl-L-alanyl-D-glutamate  (cytosol)
   Genes: Aliivibrio_sp._A37_bc81__testmultiplegenomes.RAST.CDS.1685

3. UDP N acetylmuramate L alanine ligase ADP forming, EC 6.3.2.8
   ATP + L-Alanine + UDP-N-acetylmuramate -> H+ + ADP + Phosphate + UDP-N-acetylmuramoyl-L-alanine  (cytosol)
   Genes: Aliivibrio_sp._A37_bc81__testmultiplegenomes.RAST.CDS.1682

Genes: Aliivibrio_sp._A37_bc81__testmultiplegenomes.RAST.CDS.1908, Aliivibrio_sp._A37_bc81__testmultiplegenomes.RAST.CDS.1685, Aliivibrio_sp._A37_bc81__testmultiplegenomes.RAST.CDS.1682